Pantoea.dispersa_16_model (LanCong07/maize): Transport, Outer Membrane
Organism: Pantoea dispersa
6 reactions and 1 gene.
The model file names no subsystems; reactions are grouped by the subsystem or pathway that their identifiers have in BiGG, VMH, KEGG or MetaCyc, so a group may be only a fragment of its pathway.

1. Chloramphenicol transport via TolC system (CMtpp)
   Chloramphenicol [periplasm] + H+ [periplasm] -> Chloramphenicol [extracellular space] + H+ [cytosol]
   Genes: bin1_fa_18

2. Doxorubicin transport via TolC system (DOXRBCNtpp)
   Doxorubicin [periplasm] + H+ [periplasm] -> Doxorubicin [extracellular space] + H+ [cytosol]
   Genes: bin1_fa_18

3. Fusidic acid transport via TolC system (FUSAtpp)
   Fusidic acid [periplasm] + H+ [periplasm] -> Fusidic acid [extracellular space] + H+ [cytosol]
   Genes: bin1_fa_18

4. Tetracycline transport via TolC system (TTRCYCtpp)
   H+ [periplasm] + Tetracycline [periplasm] -> H+ [cytosol] + Tetracycline [extracellular space]
   Genes: bin1_fa_18

5. Novobiocin transport via diffusion (extracellular to periplasm) (NOVBCNtex)
   Novobiocin [extracellular space] <-> Novobiocin [periplasm]
   Genes: none (spontaneous)

6. Novobiocin transport via TolC system (NOVBCNtpp)
   H+ [periplasm] + Novobiocin [periplasm] -> H+ [cytosol] + Novobiocin [extracellular space]
   Genes: bin1_fa_18